Path2Models BMID000000140593: Galactose metabolism
Organism: Pusillimonas sp. (strain T7-7)
2 reactions and 2 genes.
The model assigns no subsystems; reactions are grouped by the KEGG pathway of their KEGG reaction, so a group may be only a fragment of its pathway. Arrows are two-way because the pipeline did not curate directions.

1. alpha-D-Glucose 1-phosphate 1,6-phosphomutase, EC 5.4.2.10, 5.4.2.2, 5.4.2.5, 5.4.2.6, 5.4.2.8
   alpha-D-glucose 6-phosphate(2-) ⇌ alpha-D-glucose 1-phosphate(2-)  (intracellular)
   Genes: PT7_2132

2. UTP:alpha-D-glucose-1-phosphate uridylyltransferase, EC 2.7.7.9
   H(+) + diphosphate(3-) + UDP-D-glucose(2-) ⇌ H(+) + UTP (3-) + alpha-D-glucose 1-phosphate(2-)  (intracellular)
   Genes: PT7_3252